698958.3 (emmamglass/Gardnerella_Pangenome): Peptidoglycan biosynthesis
Organism: Gardnerella pickettii 00703Bmash
8 reactions and 12 genes.
The model file names no subsystems; reactions are grouped by the subsystem or pathway that their identifiers have in BiGG, VMH, KEGG or MetaCyc, so a group may be only a fragment of its pathway.
Gene identifiers with a prefix, such as slac:SKTS_14590, appear to be sequence matches in KEGG and can belong to other species.

1. Udp-N-Acetylmuramoyl-L-Alanyl-D-Glutamyl-L-Lysine:Alanyl-D-Alanine Ligase (Adp-Forming) (rxn03140_c), EC 6.3.2.10
   UDP-N-acetylmuramoyl-L-alanyl-D-glutamyl-L-lysine + ATP + Ala-Ala <-> UDP-N-acetylmuramoyl-L-alanyl-D-glutamyl-L-lysyl-D-alanyl-D-alanine + ADP + Phosphate + H+  (cytosol)
   Genes: slac:SKTS_14590 or gvh:HMPREF9231_1087

2. Undecaprenyl-diphosphate phosphohydrolase (rxn03901_c), EC 3.6.1.27
   Bactoprenyl diphosphate + H2O -> Phosphate + 2 H+ + Undecaprenylphosphate  (cytosol)
   Genes: sgg:SGGBAA2069_c17470

3. Udpmurac(Oyl-L-Ala-D-Gamma-Glu-L-Lys-D-Ala-D-Ala):Undecaprenyl-Phosphate Phospho-N-Acetylmuramoyl-Pentapeptide-Transferase (rxn03903_c), EC 2.7.8.13
   UDPMurAc(oyl-L-Ala-D-gamma-Glu-L-Lys-D-Ala-D-Ala) + Undecaprenylphosphate <-> MurAc(oyl-L-Ala-D-gamma-Glu-L-Lys-D-Ala-D-Ala)-diphospho- undecaprenol + UMP  (cytosol)
   Genes: gvh:HMPREF9231_1086

4. Udp-N-Acetylmuramoyl-L-Alanyl-Gamma-D-Glutamyl-Meso-2,6-Diaminopimeloyl-D-Alanyl-D-Alanine:Undecaprenyl-Phosphate Phospho-N-Acetylmuramoyl-Pentapeptide-Transferase (rxn03904_c), EC 2.7.8.13
   Undecaprenylphosphate + UDP-N-acetylmuramoyl-L-alanyl-D-glutamyl-6-carboxy-L-lysyl-D-alanyl- D-alanine <-> Undecaprenyl-diphospho-N-acetylmuramoyl-L-alanyl-D-glutamyl-meso-2-6-diaminopimeloyl-D-alanyl-D-alanine + UMP  (cytosol)
   Genes: gvh:HMPREF9231_1086

5. Udp-N-Acetyl-D-Glucosamine:Undecaprenyl-Diphospho-N-Acetylmuramoyl-L-Alanyl-Gamma-D-Glutamyl-Meso-2,6-Diaminopimeloyl-D-Alanyl-D-Alanine 4-Beta-N-Acetylglucosaminlytransferase (rxn03408_c), EC 2.4.1.227
   Undecaprenyl-diphospho-N-acetylmuramoyl-L-alanyl-D-glutamyl-meso-2-6-diaminopimeloyl-D-alanyl-D-alanine + UDP-N-acetylglucosamine <-> Undecaprenyl-diphospho-N-acetylmuramoyl--N-acetylglucosamine-L-ala-D-glu-meso-2-6-diaminopimeloyl-D-ala-D-ala + UDP  (cytosol)
   Genes: gvh:HMPREF9231_1083 or lxy:O159_16300

6. Udp-N-Acetyl-D-Glucosamine:N-Acetyl-Alpha-D-Muramyl(Oyl-L-Ala-Gamma-D-Glu-L-Lys-D-Ala-D-Ala)-Diphosphoundecaprenol 4-Beta-N-Acetylglucosaminlytransferase (rxn03933_c), EC 2.4.1.227
   UDP-N-acetylglucosamine + MurAc(oyl-L-Ala-D-gamma-Glu-L-Lys-D-Ala-D-Ala)-diphospho- undecaprenol <-> UDP + Undecaprenyl-diphospho-N-acetylmuramoyl-(N-acetylglucosamine)-L-alanyl-gamma-D-glutamyl-L-lysyl-D-alanyl-D-alanine  (cytosol)
   Genes: gvh:HMPREF9231_1083 or lxy:O159_16300

7. L-alanyl-tRNA:undecaprenyl-diphospho-N-acetylmuramoyl-(N-acetylglucosamine)-L-alanyl-gamma-D-glutamyl-L-lysyl-D-alanyl-D-alanine N6-alanyltransferase (rxn13996_c), EC 2.3.2.10
   Undecaprenyl-diphospho-N-acetylmuramoyl-(N-acetylglucosamine)-L-alanyl-gamma-D-glutamyl-L-lysyl-D-alanyl-D-alanine + L-Alanyl-tRNA <-> Undecaprenyl-diphospho-N-acetylmuramoyl-(N-acetylglucosamine)-L-alanyl-gamma-D-glutamyl-L-lysyl-(L-alanyl)-D-alanyl-D-alanine + tRNA(Ala) + H+  (cytosol)
   Genes: gvh:HMPREF9231_1109

8. [Poly-N-Acetyl-D-Glucosaminyl-(1->4)-(N-Acetyl-D-Muramoylpentapeptide)]-Diphosphoundecaprenol:[N-Acetyl-D-Glucosaminyl-(1->4)-N-Acetyl-D-Muramoylpentapeptide]-Diphosphoundecaprenol Polysaccharidetransferase (rxn06718_c), EC 2.4.1.129
   Bactoprenyl diphosphate -> Undecaprenyl-diphospho-N-acetylmuramoyl--N-acetylglucosamine-L-ala-D-glu-meso-2-6-diaminopimeloyl-D-ala-D-ala  (cytosol)
   Genes: dhd:Dhaf_3845 or gvh:HMPREF9231_0015 or cpy:Cphy_1337 or asol:BEN76_03690 or mars:A8C75_22115

Genes: slac:SKTS_14590, gvh:HMPREF9231_1087, gvh:HMPREF9231_1109, sgg:SGGBAA2069_c17470, dhd:Dhaf_3845, gvh:HMPREF9231_0015, cpy:Cphy_1337, asol:BEN76_03690, mars:A8C75_22115, gvh:HMPREF9231_1086, gvh:HMPREF9231_1083, lxy:O159_16300